bin24.mdl (vicru93/Community-scale-metabolic-modelling-in-AD): superpathway of chorismate metabolism
Organism: an organism or community that the file does not name
4 reactions and 2 genes.
The model file names no subsystems; reactions are grouped by the subsystem or pathway that their identifiers have in BiGG, VMH, KEGG or MetaCyc, so a group may be only a fragment of its pathway.

- 1-4-Dihydroxy-2-naphthoate + Farnesylfarnesylgeraniol → CO2 + PPi + 2-Demethylmenaquinol 8 in the cytosol. 1,4-dihydroxy-2-naphthoate octaprenyltransferase (EC 2.5.1.74), no gene assigned.
- S-Adenosyl-L-methionine + 2-Demethylmenaquinol 8 ⇌ S-Adenosyl-homocysteine + H+ + Menaquinol 8 in the cytosol. S-adenosylmethione:2-demthylmenaquinole methyltransferase (menaquinone 8) (EC 2.1.1.163), encoded by Veillonellaceae_bacterium.CDS.1224_mRNA and Veillonellaceae_bacterium.CDS.1224.
- 2-Octaprenyl-3-methyl-5-hydroxy-6-methoxy-1,4-benzoquinol + S-Adenosyl-L-methionine → S-Adenosyl-homocysteine + H+ + Ubiquinol-8 in the cytosol. 5-demethylubiquinone-8 methyltransferase (EC 2.1.1.64), no gene assigned.
- S-Adenosyl-L-methionine + 2-Octaprenyl-6-methoxy-1,4-benzoquinol → S-Adenosyl-homocysteine + H+ + 2-Octaprenyl3-methyl-6-methoxy- 1,4-benzoquinol in the cytosol. 2-Octaprenyl-6-methoxy-benzoquinol methylase (EC 2.1.1.201), no gene assigned.